Monobactam biosynthesis - Gordonia sp. 135
KEGG pathway god00261
Organism: Gordonia sp. 135 (Prokaryotes > Bacteria > Actinomycetota > Gordonia)
Derived from the reference map by orthology, which does not show that the pathway is active here.
Only part of this genome's gene assignments is listed here.
Class: Metabolism > Biosynthesis of other secondary metabolites

Monobactams are beta-lactam antibiotics containing a monocyclic beta-lactam nucleus, which is structurally different from penicillin and cephalosporin core structures with another fused ring. This diagram shows biosynthesis of nocardicin A, a naturally occurring monobactam, via the pentapeptide formed by condensation of L-4-hydroxyphenylglycine (L-pHPG), L-arginine and L-serine. Other naturally occurring monobactams are also shown but the biosynthetic pathway is not yet fully characterized. Sulfazecin and other 3-aminomonobactamic acid derivatives are derived from serine or threonine, and tabtoxinine-beta-lactam is a phytotoxin. Aztreonam, a synthetic monobactam originally isolated as SQ 26,180 from Chromobacterium violaceum, is the first clinically used monobactam.

## Reactions
L-4-Hydroxyphenylglycine + L-Arginine + L-Serine => Nocardicin G. 5 ATP + 3 L-4-Hydroxyphenylglycine + L-Arginine + L-Serine + H2O <=> 5 AMP + 5 Diphosphate + Nocardicin G + L-4-Hydroxyphenylglycyl-L-arginine (R10880). Catalysed by MbtH protein: GKZ92_17825.
L-Aspartate => 4-Phospho-L-aspartate. ATP + L-Aspartate <=> ADP + 4-Phospho-L-aspartate (R00480, EC 2.7.2.4). Catalysed by aspartate kinase: GKZ92_02120.
Sulfate => Adenylyl sulfate. ATP + Sulfate <=> Diphosphate + Adenylyl sulfate (R00529, EC 2.7.7.4). Catalysed by bifunctional enzyme CysN/CysC: cysC (GKZ92_04040); sulfate adenylyltransferase subunit 1: GKZ92_15400; sulfate adenylyltransferase subunit 2: cysD (GKZ92_04035), cysD (GKZ92_15395).
Pyruvate + L-Aspartate 4-semialdehyde => (2S,4S)-4-Hydroxy-2,3,4,5-tetrahydrodipicolinate. L-Aspartate 4-semialdehyde + Pyruvate <=> (2S,4S)-4-Hydroxy-2,3,4,5-tetrahydrodipicolinate + H2O (R10147, EC 4.3.3.7). Catalysed by 4-hydroxy-tetrahydrodipicolinate synthase: dapA (GKZ92_13240).
(2S,4S)-4-Hydroxy-2,3,4,5-tetrahydrodipicolinate => 2,3,4,5-Tetrahydrodipicolinate. 2,3,4,5-Tetrahydrodipicolinate + NAD+ + H2O <=> (2S,4S)-4-Hydroxy-2,3,4,5-tetrahydrodipicolinate + NADH + H+ (R04198, EC 1.17.1.8). Catalysed by 4-hydroxy-tetrahydrodipicolinate reductase: GKZ92_13310, GKZ92_20580.
(2S,4S)-4-Hydroxy-2,3,4,5-tetrahydrodipicolinate => 2,3,4,5-Tetrahydrodipicolinate. 2,3,4,5-Tetrahydrodipicolinate + NADP+ + H2O <=> (2S,4S)-4-Hydroxy-2,3,4,5-tetrahydrodipicolinate + NADPH + H+ (R04199, EC 1.17.1.8). Catalysed by 4-hydroxy-tetrahydrodipicolinate reductase: GKZ92_13310, GKZ92_20580.

## Other genes on the map
GKZ92_02125: aspartate-semialdehyde dehydrogenase [K00133; EC 1.2.1.11]
